One subsystem of Genome-scale model of Yarrowia lipolytica W29 (Ampholyt/ppa-yli-comparison), a genome-scale metabolic model of Yarrowia lipolytica: 48 reactions.

- 1D-myo-inositol 1-phosphate_C6H11O9P [endoplasmic reticulum] ⇌ 1D-myo-inositol 1-phosphate_C6H11O9P [cytosol]. 1D-myo-inositol 1-phosphate transport, no gene assigned.
- ADP_C10H15N5O10P2 [cytosol] ⇌ ADP_C10H15N5O10P2 [endoplasmic reticulum]. ADP transport, no gene assigned.
- ATP_C10H16N5O13P3 [cytosol] ⇌ ATP_C10H16N5O13P3 [endoplasmic reticulum]. ATP transport, no gene assigned.
- carbon dioxide_CO2 [cytosol] ⇌ carbon dioxide_CO2 [endoplasmic reticulum]. CO2 transport, no gene assigned.
- coenzyme A_C21H36N7O16P3S [cytosol] ⇌ coenzyme A_C21H36N7O16P3S [endoplasmic reticulum]. coenzyme A transport, no gene assigned.
- dolichyl phosphate_C20H37O4P(C5H8)n [cytosol] ⇌ dolichyl phosphate_C20H37O4P(C5H8)n [endoplasmic reticulum]. dolichol phosphate transport, no gene assigned.
- ergosta-5,7,22,24(28)-tetraen-3beta-ol_C28H42O [cytosol] ⇌ ergosta-5,7,22,24(28)-tetraen-3beta-ol_C28H42O [endoplasmic reticulum]. ergosta-5,6,22,24,(28)-tetraen-3beta-ol transport, no gene assigned.
- ergosterol_C28H44O [endoplasmic reticulum] ⇌ ergosterol_C28H44O [cytosol]. ergosterol transport, no gene assigned.
- H+_p+1 [cytosol] ⇌ H+_p+1 [endoplasmic reticulum]. H+ diffusion, no gene assigned.
- hexacosanoyl-CoA_C47H86N7O17P3S [cytosol] ⇌ hexacosanoyl-CoA_C47H86N7O17P3S [endoplasmic reticulum]. hexacosanoyl-CoA transport, no gene assigned.
- L-serine_C3H7NO3 [cytosol] ⇌ L-serine_C3H7NO3 [endoplasmic reticulum]. L-serine transport, no gene assigned.
- mannan [cytosol] ⇌ mannan [endoplasmic reticulum]. mannan transport, no gene assigned.
- NADP(+)_C21H28N7O17P3 [cytosol] ⇌ NADP(+)_C21H28N7O17P3 [endoplasmic reticulum]. NADP(+) transport, no gene assigned.
- NADPH_C21H30N7O17P3 [cytosol] ⇌ NADPH_C21H30N7O17P3 [endoplasmic reticulum]. NADPH transport, no gene assigned.
- oxygen_O2 [cytosol] ⇌ oxygen_O2 [endoplasmic reticulum]. O2 transport, no gene assigned.
- palmitoyl-CoA_C37H66N7O17P3S [cytosol] ⇌ palmitoyl-CoA_C37H66N7O17P3S [endoplasmic reticulum]. palmitoyl-CoA transport, no gene assigned.
- squalene_C30H50 [cytosol] ⇌ squalene_C30H50 [endoplasmic reticulum]. squalene transport, no gene assigned.
- (S)-2,3-epoxysqualene_C30H50O [endoplasmic reticulum] ⇌ (S)-2,3-epoxysqualene_C30H50O [cytosol]. squalene-2,3-epoxide transport, no gene assigned.
- tetracosanoyl-CoA_C45H82N7O17P3S [cytosol] ⇌ tetracosanoyl-CoA_C45H82N7O17P3S [endoplasmic reticulum]. tetracosanoyl-CoA transport, no gene assigned.
- H2O_H2O [cytosol] ⇌ H2O_H2O [endoplasmic reticulum]. water diffusion, no gene assigned.
- dolichyl D-mannosyl phosphate_C26H47O9P(C5H8)n [endoplasmic reticulum] ⇌ Dolichyl phosphate D-mannose [cytosol]. Dolichyl phosphate D-mannose transport, no gene assigned.
- GDP-mannose [endoplasmic reticulum] ⇌ GDP-alpha-D-mannose_C16H23N5O16P2 [cytosol]. GDP-mannose transport, no gene assigned.
- GDP_C10H15N5O11P2 [cytosol] ⇌ GDP [endoplasmic reticulum]. GDP transport, no gene assigned.
- UMP_C9H13N2O9P [cytosol] ⇌ UMP [endoplasmic reticulum]. UMP transport, no gene assigned.
- UDP_C9H14N2O12P2 [cytosol] ⇌ UDP [endoplasmic reticulum]. UDP transport, no gene assigned.
- sphinganine_C18H39NO2 [endoplasmic reticulum] ⇌ Sphinganine [cytosol]. Sphinganine transport, no gene assigned.
- ceramide-1-(C26) [endoplasmic reticulum] ⇌ Ceramide-1 (Sphinganine:n-C26:0) [cytosol]. Ceramide-1 (Sphinganine:n-C26:0) transport, no gene assigned.
- ceramide-1-(C24) [endoplasmic reticulum] ⇌ Ceramide-1 (Sphinganine:n-C24:0) [cytosol]. Ceramide-1 (Sphinganine:n-C24:0) transport, no gene assigned.
- Phytosphingosine [cytosol] ⇌ phytosphingosine_C18H39NO3 [endoplasmic reticulum]. Phytosphingosine transport, no gene assigned.
- ceramide-2-(C24) [endoplasmic reticulum] ⇌ Ceramide-2 (Phytosphingosine:n-C24:0) [cytosol]. Ceramide-2 (Phytosphingosine:n-C24:0) transport, no gene assigned.
- Ceramide-2 (Phytosphingosine:n-C26:0) [cytosol] ⇌ ceramide-2-(C26) [endoplasmic reticulum]. Ceramide-2 (Phytosphingosine:n-C26:0) transport, no gene assigned.
- acetyl-CoA_C23H38N7O17P3S [cytosol] ⇌ Acyl-coA [endoplasmic reticulum]. AC-CoA transport, no gene assigned.
- UDP-glucose [endoplasmic reticulum] ⇌ UDP-D-glucose_C15H22N2O17P2 [cytosol]. UDP-glucose transport, no gene assigned.
- phosphatidate [ER-membrane] ⇌ phosphatidate [cytosol]. phosphatidate transport, no gene assigned.
- mannosylinositol phosphorylceramide A (C24)_C54H106NO16P [endoplasmic reticulum] ⇌ mannosylinositol phosphorylceramide A (C24)_C54H106NO16P [cytosol]. mannosylinositol phosphorylceramide A (C24)_C54H106NO16P transport, no gene assigned.
- mannosylinositol phosphorylceramide A (C26)_C56H110NO16P [endoplasmic reticulum] ⇌ mannosylinositol phosphorylceramide A (C26)_C56H110NO16P [cytosol]. mannosylinositol phosphorylceramide A (C26)_C56H110NO16P transport, no gene assigned.
- mannosylinositol phosphorylceramide B (C24)_C54H106NO17P [endoplasmic reticulum] ⇌ mannosylinositol phosphorylceramide B (C24)_C54H106NO17P [cytosol]. mannosylinositol phosphorylceramide B (C24)_C54H106NO17P transport, no gene assigned.
- mannosylinositol phosphorylceramide B (C26)_C56H110NO17P [endoplasmic reticulum] ⇌ mannosylinositol phosphorylceramide B (C26)_C56H110NO17P [cytosol]. mannosylinositol phosphorylceramide B (C26)_C56H110NO17P transport, no gene assigned.
- ceramide-3-(C24) [endoplasmic reticulum] ⇌ Ceramide-3 (Phytosphingosine:n-C24:0OH) [cytosol]. Ceramide-3 (Phytosphingosine:n-C24:0OH) trasnport, no gene assigned.
- mannosylinositol phosphorylceramide C (C24)_C54H106NO18P [endoplasmic reticulum] ⇌ mannosylinositol phosphorylceramide C (C24)_C54H106NO18P [cytosol]. mannosylinositol phosphorylceramide C (C24)_C54H106NO18P transport, no gene assigned.
- mannosylinositol phosphorylceramide C (C26)_C56H110NO18P [endoplasmic reticulum] ⇌ mannosylinositol phosphorylceramide C (C26)_C56H110NO18P [cytosol]. mannosylinositol phosphorylceramide C (C26)_C56H110NO18P transport, no gene assigned.
- ceramide-3-(C26) [endoplasmic reticulum] ⇌ Ceramide-3 (Phytosphingosine:n-C26:0OH) [cytosol]. Ceramide-3 (Phytosphingosine:n-C26:0OH)transport, no gene assigned.
- 1,2-Diacyl-sn-glycerol [endoplasmic reticulum] ⇌ 1,2-Diacyl-sn-glycerol [cytosol]. 1,2-Diacyl-sn-glycerol transport, no gene assigned.
- triglyceride [cytosol] ⇌ Triacylglycerol [endoplasmic reticulum]. Triacylglycerol transport, no gene assigned.
- Dolichyl diphosphate [cytosol] ⇌ Dolichyl diphosphate [endoplasmic reticulum]. Dolichyl diphosphate transport, no gene assigned.
- S Adenosyl L methionine [cytosol] ⇌ S-adenosyl-L-methionine_C15H22N6O5S [ER-membrane]. S_Adenosyl_L_methionine transport, no gene assigned.
- S Adenosyl L homocysteine [cytosol] ⇌ S-adenosyl-L-homocysteine_C14H20N6O5S [ER-membrane]. S_Adenosyl_L_homocysteine transport, no gene assigned.
- Dodecanoyl CoA n C120CoA [cytosol] ⇌ lauroyl-CoA_C33H58N7O17P3S [ER-membrane]. Dodecanoyl_CoA__n_C120CoA Transport, no gene assigned.

Subsystem: Transport, ER